AGORA2 Staphylococcus aureus M0994: Pentose and glucuronate interconversions
Organism: Staphylococcus aureus M0994
3 reactions and 3 genes.

1. L-arabinitol:NADP oxidoreductase, EC 1.1.1.21
   L-arabinitol + NADP+ ⇌ L-arabinose + H+ + NADPH  (cytosol)
   Genes: WUQ_RS05045 or WUQ_RS10585

2. L-ribulose-5-phosphate 3-epimerase, EC 5.1.3.22, 5.-.-.-
   L-Ribulose 5-phosphate ⇌ L-Xylulose 5-phosphate  (cytosol)
   Genes: 1169258.3.680_38.peg

3. UDPglucoseNAD+ oxidoreductase, EC 1.1.1.22
   H2O + 2 NAD+ + UDPglucose ⇌ 3 H+ + 2 NADH + UDP-D-glucuronate  (cytosol)